2-Oxocarboxylic acid metabolism - Pukyongia salina
KEGG pathway aue01210
Organism: Pukyongia salina (Prokaryotes > Bacteria > Bacteroidota > Pukyongia)
Projected from a reference pathway through KEGG orthologs, so not all of it need apply to this organism.
Only part of this genome's gene assignments is listed here.
Class: Pathway map

2-Oxocarboxylic acids, also called 2-oxo acids and alpha-keto acids, are the most elementary set of metabolites that includes pyruvate (2-oxopropanoate), 2-oxobutanoate, oxaloacetate (2-oxosuccinate) and 2-oxoglutarate. This diagram illustrates the architecture of chain extension and modification reaction modules for 2-oxocarboxylic acids. The chain extension module RM001 is a tricarboxylic pathway where acetyl-CoA derived carbon is used to extend the chain length by one. The chain modification modules RM002 (including RM032) and RM033, together with a reductive amination step (RC00006 or RC00036), generate basic and branched-chain amino acids, respectively. The modification module RM030 is used in the biosynthesis of glucosinolates, a class of plant secondary metabolites, for conversion to oxime followed by addition of thio-glucose moiety. Furthermore, the chain extension from 2-oxoadipate to 2-oxosuberate is followed by coenzyme B biosynthesis in methonogenic archaea.

## Citrate cycle, first carbon oxidation, oxaloacetate => 2-oxoglutarate (module M00010, complete in this genome)
1. Oxaloacetate + Acetyl-CoA => Citrate. Citrate + CoA <=> Acetyl-CoA + H2O + Oxaloacetate (R00351, EC 2.3.3.1). Catalysed by citrate synthase: gltA (C5O00_02245).
2. Citrate => Isocitrate. Citrate <=> cis-Aconitate + H2O (R01325, EC 4.2.1.3). Catalysed by aconitate hydratase: C5O00_10030. Then: Isocitrate <=> cis-Aconitate + H2O (R01900, EC 4.2.1.3). Catalysed by aconitate hydratase: C5O00_10030. Alternatively: Citrate <=> Isocitrate (R01324, EC 4.2.1.3). Catalysed by aconitate hydratase: C5O00_10030.
3. Isocitrate => 2-Oxoglutarate. Reaction R01899 then R00268 or R00267 or R00709.

## Further reactions
- 3-Methyl-2-oxobutanoic acid <=> L-Valine. L-Valine + 2-Oxoglutarate <=> 3-Methyl-2-oxobutanoic acid + L-Glutamate (R01214, EC 2.6.1.42). Catalysed by branched-chain amino acid aminotransferase: C5O00_02980, C5O00_06405, C5O00_09385, C5O00_13735.
- (S)-3-Methyl-2-oxopentanoic acid <=> L-Isoleucine. L-Isoleucine + 2-Oxoglutarate <=> (S)-3-Methyl-2-oxopentanoic acid + L-Glutamate (R02199, EC 2.6.1.42). Catalysed by branched-chain amino acid aminotransferase: C5O00_02980, C5O00_06405, C5O00_09385, C5O00_13735.
- L-Aspartate => 4-Phospho-L-aspartate. ATP + L-Aspartate <=> ADP + 4-Phospho-L-aspartate (R00480, EC 2.7.2.4). Catalysed by aspartate kinase: C5O00_04255.
- 4-Phospho-L-aspartate => L-Aspartate 4-semialdehyde. L-Aspartate 4-semialdehyde + Orthophosphate + NADP+ <=> 4-Phospho-L-aspartate + NADPH + H+ (R02291, EC 1.2.1.11). Catalysed by aspartate-semialdehyde dehydrogenase: C5O00_05005.
- Links 2-Oxoglutarate + L-Phenylalanine and L-Glutamate + Phenylpyruvate. L-Phenylalanine + 2-Oxoglutarate <=> Phenylpyruvate + L-Glutamate (R00694, EC 2.6.1.1). Catalysed by aspartate aminotransferase: C5O00_08755, C5O00_09060.
- Links 2-Oxoglutarate + L-Tyrosine and L-Glutamate + 3-(4-Hydroxyphenyl)pyruvate. L-Tyrosine + 2-Oxoglutarate <=> 3-(4-Hydroxyphenyl)pyruvate + L-Glutamate (R00734, EC 2.6.1.1). Catalysed by aspartate aminotransferase: C5O00_08755, C5O00_09060.
- 2-Oxoglutarate => Succinyl-CoA. 2-Oxoglutarate + CoA + NAD+ <=> Succinyl-CoA + CO2 + NADH + H+ (R08549, EC 1.2.1.105). Catalysed by 2-oxoglutarate dehydrogenase E1 component: C5O00_03900; dihydrolipoyl dehydrogenase: lpdA (C5O00_11160), lpdA (C5O00_12050); 2-oxoglutarate dehydrogenase E2 component (dihydrolipoamide succinyltransferase): C5O00_02985, C5O00_03895.
- 2-Oxoadipate => Glutaryl-CoA. 2-Oxoadipate + CoA + NAD+ <=> Glutaryl-CoA + CO2 + NADH + H+ (R01933, EC 1.2.1.-). Catalysed by dihydrolipoyl dehydrogenase: lpdA; 2-oxoglutarate dehydrogenase E2 component (dihydrolipoamide succinyltransferase): C5O00_02985, C5O00_03895.
- Pyruvate => Acetyl-CoA. Pyruvate + CoA + NAD+ <=> Acetyl-CoA + CO2 + NADH + H+ (R00209, EC 1.2.1.104). Catalysed by pyruvate dehydrogenase E1 component subunit alpha: pdhA (C5O00_02615); pyruvate dehydrogenase E1 component subunit beta: C5O00_03120; dihydrolipoyl dehydrogenase: lpdA; pyruvate dehydrogenase E2 component (dihydrolipoyllysine-residue acetyltransferase): C5O00_02610.
- 3-Methyl-2-oxobutanoic acid => 2-Methylpropanoyl-CoA. 3-Methyl-2-oxobutanoic acid + CoA + NAD+ <=> 2-Methylpropanoyl-CoA + CO2 + NADH + H+ (R01210, EC 1.2.1.25). Catalysed by dihydrolipoyl dehydrogenase: lpdA; 2-oxoisovalerate dehydrogenase E1 component: C5O00_12520.
- 2-Oxobutanoate <=> (S)-2-Aminobutanoate. (S)-2-Aminobutanoate + 2-Oxoglutarate <=> 2-Oxobutanoate + L-Glutamate (R10991, EC 2.6.1.42). Catalysed by branched-chain amino acid aminotransferase: C5O00_02980, C5O00_06405, C5O00_09385, C5O00_13735.
- (S)-3-Methyl-2-oxopentanoic acid => (S)-2-Methylbutanoyl-CoA. (S)-3-Methyl-2-oxopentanoic acid + CoA + NAD+ <=> (S)-2-Methylbutanoyl-CoA + CO2 + NADH + H+ (R03171, EC 1.2.1.25). Catalysed by dihydrolipoyl dehydrogenase: lpdA; 2-oxoisovalerate dehydrogenase E1 component: C5O00_12520.
- Oxaloacetate <=> L-Aspartate. L-Aspartate + 2-Oxoglutarate <=> Oxaloacetate + L-Glutamate (R00355, EC 2.6.1.1). Catalysed by aspartate aminotransferase: C5O00_08755, C5O00_09060.
- 4-Methyl-2-oxopentanoate <=> L-Leucine. L-Leucine + 2-Oxoglutarate <=> 4-Methyl-2-oxopentanoate + L-Glutamate (R01090, EC 2.6.1.42). Catalysed by branched-chain amino acid aminotransferase: C5O00_02980, C5O00_06405, C5O00_09385, C5O00_13735.
- 4-Methyl-2-oxopentanoate => 3-Methylbutanoyl-CoA. 4-Methyl-2-oxopentanoate + CoA + NAD+ <=> 3-Methylbutanoyl-CoA + CO2 + NADH + H+ (R01651, EC 1.2.1.25). Catalysed by dihydrolipoyl dehydrogenase: lpdA; 2-oxoisovalerate dehydrogenase E1 component: C5O00_12520.
- Links 2-Oxo-5-methylthiopentanoic acid and Homomethionine. 2-Oxo-5-methylthiopentanoic acid + L-Amino acid <=> Homomethionine + 2-Oxo acid (R08622, EC 2.6.1.-). Catalysed by branched-chain amino acid aminotransferase: C5O00_02980, C5O00_06405, C5O00_09385, C5O00_13735.
- Links 2-Oxo-6-methylthiohexanoic acid and Dihomomethionine. 2-Oxo-6-methylthiohexanoic acid + L-Amino acid <=> Dihomomethionine + 2-Oxo acid (R08626, EC 2.6.1.-). Catalysed by branched-chain amino acid aminotransferase: C5O00_02980, C5O00_06405, C5O00_09385, C5O00_13735.

## Modules complete in this genome
- Citrate cycle, first carbon oxidation, oxaloacetate => 2-oxoglutarate (M00010)
- Citrate cycle, second carbon oxidation, 2-oxoglutarate => oxaloacetate (M00011)
- Pyruvate oxidation, pyruvate => acetyl-CoA (M00307)
